AGORA2 Escherichia coli 95 0183: Terpenoid backbone biosynthesis
Organism: Escherichia coli 95 0183
20 reactions and 17 genes.

1. 1-deoxy-D-xylulose 5-phosphate synthase, EC 4.1.3.37
   Glyceraldehyde 3-phosphate + proton + Pyruvate => Carbon dioxide + 1-deoxy-D-xylulose 5-phosphate  (cytosol)
   Genes: 1005406.3.722.peg

2. 1-deoxy-D-xylulose reductoisomerase, reversible, EC 1.1.1.267
   1-deoxy-D-xylulose 5-phosphate + proton + Nicotinamide adenine dinucleotide phosphate - reduced <=> 2-C-methyl-D-erythritol 4-phosphate + Nicotinamide adenine dinucleotide phosphate  (cytosol)
   Genes: EC950183_RS23585 or WP_000811924.1

3. 2-C-methyl-D-erythritol 4-phosphate cytidylyltransferase, EC 2.7.7.60
   2-C-methyl-D-erythritol 4-phosphate + CTP + proton => 4-(cytidine 5-diphospho)-2-C-methyl-D-erythritol + Diphosphate  (cytosol)
   Genes: WP_000246158.1 or EC950183_RS08680

4. 4-(cytidine 5-diphospho)-2-C-methyl-D-erythritol kinase, EC 2.7.1.148
   4-(cytidine 5-diphospho)-2-C-methyl-D-erythritol + ATP => 2-phospho-4-(cytidine 5-diphospho)-2-C-methyl-D-erythritol + ADP + proton  (cytosol)
   Genes: EC950183_RS16695

5. 2-C-methyl-D-erythritol 2,4-cyclodiphosphate synthase, EC 4.6.1.12
   2-phospho-4-(cytidine 5-diphospho)-2-C-methyl-D-erythritol => 2-C-methyl-D-erythritol 2,4-cyclodiphosphate + CMP  (cytosol)
   Genes: WP_001219242.1 or EC950183_RS08685

6. 2C-methyl-D-erythritol 2,4 cyclodiphosphate dehydratase, EC 1.17.7.1
   2-C-methyl-D-erythritol 2,4-cyclodiphosphate + Nicotinamide adenine dinucleotide - reduced => 1-hydroxy-2-methyl-2-(E)-butenyl 4-diphosphate + Water + Nicotinamide adenine dinucleotide  (cytosol)
   Genes: EC950183_RS09685

7. 1-hydroxy-2-methyl-2-(E)-butenyl 4-diphosphate reductase (dmpp), EC 1.17.1.2
   1-hydroxy-2-methyl-2-(E)-butenyl 4-diphosphate + proton + Nicotinamide adenine dinucleotide - reduced => Dimethylallyl diphosphate + Water + Nicotinamide adenine dinucleotide  (cytosol)
   Genes: WP_001166395.1 or EC950183_RS24285

8. Dimethylallyl-diphosphate:aspulvinone-E dimethylallyltransferase
   Aspulvinone E + 2 Dimethylallyl diphosphate <=> Aspulvinone H + 2 Diphosphate  (cytosol)
   Genes: EC950183_RS01890

9. 4-hydroxy-3-methylbut-2-enyl diphosphate reductase (NADP), reversible, EC 1.17.1.2
   1-hydroxy-2-methyl-2-(E)-butenyl 4-diphosphate + proton + Nicotinamide adenine dinucleotide phosphate - reduced <=> Dimethylallyl diphosphate + Water + Nicotinamide adenine dinucleotide phosphate  (cytosol)
   Genes: WP_001166395.1 or EC950183_RS24285

10. dimethylallyl-diphosphate:leachianone-G 2-dimethylallyltransferase
   Dimethylallyl diphosphate + Leachianone G <=> Diphosphate + Sophoraflavanone G  (cytosol)
   Genes: EC950183_RS00895

11. dimethylallyl-diphosphate:naringenin 8-dimethylallyltransferase
   Dimethylallyl diphosphate + Naringenin <=> Flavaprenin + Diphosphate  (cytosol)
   Genes: EC950183_RS02450

12. 1-hydroxy-2-methyl-2-(E)-butenyl 4-diphosphate reductase (ipdp), EC 1.17.1.2
   1-hydroxy-2-methyl-2-(E)-butenyl 4-diphosphate + proton + Nicotinamide adenine dinucleotide - reduced => Water + Isopentenyl diphosphate + Nicotinamide adenine dinucleotide  (cytosol)
   Genes: EC950183_RS24285 or WP_001166395.1

13. geranylgeranyltranstransferase, EC 2.5.1.81
   2-trans,6-trans,10-trans-geranylgeranyl diphosphate(3-) + Isopentenyl diphosphate => all-trans-Pentaprenyl diphosphate + Diphosphate  (cytosol)
   Genes: EC950183_RS06480 or WP_001047341.1

14. trans-pentaprenyltranstransferase, EC 2.5.1.90
   Isopentenyl diphosphate + all-trans-Pentaprenyl diphosphate => all-trans-Hexaprenyl diphosphate + Diphosphate  (cytosol)
   Genes: EC950183_RS06480 or WP_001047341.1

15. trans-hexaprenyltranstransferase, EC 2.5.1.30
   all-trans-Hexaprenyl diphosphate + Isopentenyl diphosphate => all-trans-Heptaprenyl diphosphate + Diphosphate  (cytosol)
   Genes: EC950183_RS06480 or WP_001047341.1

16. all-trans-Heptaprenyltransferase, EC 2.5.1.90
   all-trans-Heptaprenyl diphosphate + Isopentenyl diphosphate => all-trans-Octaprenyl diphosphate + Diphosphate  (cytosol)
   Genes: EC950183_RS06480 or WP_001047341.1

17. prenyl transferase, EC 2.5.1.30
   Farnesyl diphosphate + 4 Isopentenyl diphosphate => all-trans-Heptaprenyl diphosphate + 4 Diphosphate  (cytosol)

18. isopentenyl-diphosphateNAD(P)+ oxidoreductase, EC 1.17.1.2
   1-hydroxy-2-methyl-2-(E)-butenyl 4-diphosphate + proton + Nicotinamide adenine dinucleotide phosphate - reduced => Water + Isopentenyl diphosphate + Nicotinamide adenine dinucleotide phosphate  (cytosol)
   Genes: EC950183_RS24285 or WP_001166395.1

19. S-prenyl-L-cysteine:oxygen oxidoreductase
   Water + O2 + Prenyl-L-cysteine => L-cysteine + Hydrogen peroxide + Prenal  (cytosol)
   Genes: WP_001301936.1

20. solanesyl-diphosphate:4-hydroxybenzoate nonaprenyltransferase
   4-hydroxybenzoate + all-trans-Nonaprenyl diphosphate; solanesyl diphosphate <=> Nonaprenyl-4-hydroxybenzoate + Diphosphate  (cytosol)
   Genes: EC950183_RS01890